AGORA2 Escherichia coli C639 08: genome-scale metabolic model of Escherichia coli C639 08 (version 2.01)
AGORA2 reconstructs the metabolism of human-associated microbes: drafts from KBase/ModelSEED refined with the DEMETER pipeline (Heinken et al. 2023, PMID 36658342).

The model has 3566 reactions, 3102 metabolites and 1420 genes. Metabolites by compartment: cytosol 2002, extracellular space 550, periplasm 550.

Subsystems (reactions, genes):
- Transport, periplasmatic: 1136, 0
- Exchange/demand reaction: 570, 116
- Glycerophospholipid metabolism: 205, 76
- Drug metabolism: 182, 4
- Fatty acid synthesis: 133, 14
- Nucleotide interconversion: 86, 78
- Arginine and proline metabolism: 45, 68
- Reactions with no subsystem: 41, 19
- Cell wall biosynthesis: 39, 37
- Glycolysis/gluconeogenesis: 38, 70
- Xenobiotics metabolism: 35, 41
- Pyruvate metabolism: 33, 75
- Valine, leucine, and isoleucine metabolism: 32, 38
- Lipopolysaccharide biosynthesis: 31, 32
- Pentose and glucuronate interconversions: 30, 54
- Pentose phosphate pathway: 30, 42
- Methionine and cysteine metabolism: 30, 39
- Folate metabolism: 29, 32
- Fructose and mannose metabolism: 29, 65
- Ubiquinone and other terpenoid-quinone biosynthesis: 28, 17
- Starch and sucrose metabolism: 27, 29
- Citric acid cycle: 26, 46
- Flavonoid, isoflavonoid, and polyphenol metabolism: 23, 23
- Glycine, serine, alanine, and threonine metabolism: 23, 41
- Pyrimidine synthesis: 23, 20
- Glyoxylate and dicarboxylate metabolism: 21, 43
- Lysine metabolism: 21, 25
- Fatty acid oxidation: 21, 23
- Vitamin B12 metabolism: 21, 15
- Phenylalanine metabolism: 21, 28
- NAD metabolism: 20, 29
- Terpenoid backbone biosynthesis: 20, 17
- Biotin metabolism: 19, 12
- Tryptophan metabolism: 18, 28
- Aminosugar metabolism: 18, 32
- Peptide metabolism: 18, 10
- Purine catabolism: 17, 28
- Miscellaneous: 17, 30
- Propanoate metabolism: 16, 35
- Pyrimidine catabolism: 16, 21
- Vitamin B2 metabolism: 16, 24
- Histidine metabolism: 16, 19
- Vitamin B6 metabolism: 15, 21
- Thiamine metabolism: 15, 22
- Galactose metabolism: 15, 22
- Sulfur metabolism: 14, 21
- CoA synthesis: 13, 11
- Purine synthesis: 13, 14
- Sphingolipid metabolism: 13, 7
- Glutathione metabolism: 12, 24
- Glutamate metabolism: 12, 20
- Alanine and aspartate metabolism: 12, 20
- Inositol phosphate metabolism: 11, 10
- Tyrosine metabolism: 10, 22
- Butanoate metabolism: 9, 10
- Heme synthesis: 9, 12
- Ascorbate and aldarate metabolism: 8, 13
- Beta-alanine metabolism: 8, 19
- Urea cycle: 8, 17
- N-glycan degradation: 8, 8
- Nucleotide sugar metabolism: 7, 13
- Bile acid metabolism: 6, 2
- Plant polysaccharide degradation: 6, 7
- Others: 6, 8
- Methane metabolism: 5, 5
- Cholesterol metabolism: 5, 5
- O-glycan degradation: 5, 3
- Unassigned: 5, 8
- Benzoate degradation: 4, 4
- Aminobenzoate degradation: 4, 6
- Nucleotide salvage pathway: 4, 6
- Phenylpropanoid biosynthesis: 4, 2
- Squalene and cholesterol synthesis: 4, 11
- Geraniol degradation: 4, 9
- Nitrogen metabolism: 4, 4
- Vitamin A metabolism: 4, 13
- Zeatin biosynthesis: 3, 3
- Fluorobenzoate degradation: 3, 1
- Steroid metabolism: 3, 5
- Tetrahydrobiopterin metabolism: 3, 2
- Primary amine metabolism: 3, 4
- Fatty acid biosynthesis: 3, 2
- Taurine and hypotaurine metabolism: 3, 7
- ROS detoxification: 3, 8
- Toluene degradation: 2, 3
- Atrazine degradation: 2, 2
- Oxidative phosphorylation: 2, 3
- Biosynthesis of siderophore group nonribosomal peptides: 2, 3
- Diterpenoid biosynthesis: 2, 1
- tRNA Charging: 2, 3
- Bile acid synthesis: 2, 11
- Histone phosphorylation: 2, 5
- Limonene and pinene degradation: 2, 3
- Naphthalene degradation: 2, 4
- CoA catabolism: 2, 3
- Isoquinoline alkaloid biosynthesis: 2, 2
- Selenoamino acid metabolism: 2, 4
- Carbon fixation pathways in prokaryotes: 1, 4
- Glycine, serine and threonine metabolism: 1, 1
- Ether lipid metabolism: 1, 1
- Transport, extracellular: 1, 0
- C5-branched dibasic acid metabolism: 1, 2
- Nicotine degradation: 1, 1
- Heparan sulfate degradation: 1, 1
- Inorganic ion metabolism: 1, 1
- Glycosphingolipid metabolism: 1, 1
- Arachidonic acid metabolism: 1, 2
- D-Arginine and D-ornithine metabolism: 1, 2
- Cyanoamino acid metabolism: 1, 2
- Lipoate metabolism: 1, 2
- Carbon fixation in photosynthetic organisms: 1, 1